Pentose phosphate pathway in Sphingopyxis witflariensis
Subsystem of 173675.0 (lanl/friendlyNets), a genome-scale metabolic model of Sphingopyxis witflariensis. It holds 11 reactions and 11 genes.
The model file names no subsystems; reactions are grouped by the subsystem or pathway that their identifiers have in BiGG, VMH, KEGG or MetaCyc, so a group may be only a fragment of its pathway.

1. ATP:2-dehydro-3-deoxy-D-gluconate 6-phosphotransferase (rxn01123_c0), EC 2.7.1.178, 2.7.1.45
   ATP + 2-keto-3-deoxygluconate → ADP + H+ + 2-Keto-3-deoxy-6-phosphogluconate  (cytosol)
   Genes: WP_088471507.1

2. 2-dehydro-3-deoxy-D-gluconate-6-phosphate D-glyceraldehyde-3-phosphate-lyase (rxn03884_c0), EC 4.1.2.-, 4.1.2.14
   2-Keto-3-deoxy-6-phosphogluconate ⇌ Pyruvate + Glyceraldehyde3-phosphate  (cytosol)
   Genes: WP_088473415.1

3. sedoheptulose-7-phosphate:D-glyceraldehyde-3-phosphate glyceronetransferase (rxn01333_c0), EC 2.2.1.2
   Sedoheptulose7-phosphate + Glyceraldehyde3-phosphate ⇌ D-fructose-6-phosphate + D-Erythrose4-phosphate  (cytosol)
   Genes: WP_088473471.1

4. Sedoheptulose-7-phosphate:D-glyceraldehyde-3-phosphate glycolaldehyde transferase (rxn01200_c0), EC 2.2.1.1
   Glyceraldehyde3-phosphate + Sedoheptulose7-phosphate ⇌ ribose-5-phosphate + D-Xylulose5-phosphate  (cytosol)
   Genes: WP_088470745.1

5. D-ribose-5-phosphate aldose-ketose-isomerase (rxn00777_c0), EC 5.3.1.6
   ribose-5-phosphate ⇌ D-Ribulose5-phosphate  (cytosol)
   Genes: WP_088472261.1 or WP_088470912.1

6. D-Ribulose-5-phosphate 3-epimerase (rxn01116_c0), EC 5.1.3.1
   D-Ribulose5-phosphate ⇌ D-Xylulose5-phosphate  (cytosol)
   Genes: WP_088473860.1

7. ATP:D-ribose-5-phosphate diphosphotransferase (rxn00770_c0), EC 2.7.6.1
   ATP + ribose-5-phosphate ⇌ AMP + H+ + PRPP  (cytosol)
   Genes: WP_088473673.1

8. 6-Phospho-D-glucono-1,5-lactone lactonohydrolase (rxn01476_c0), EC 3.1.1.31
   6-phospho-D-glucono-1-5-lactone + H2O → H+ + 6-Phospho-D-gluconate  (cytosol)
   Genes: WP_088473911.1

9. 6-Phospho-D-gluconate hydro-lyase(2-dehydro-3-deoxy-6-phospho-D-gluconate-forming) (rxn01477_c0), EC 4.2.1.12
   6-Phospho-D-gluconate → H2O + 2-Keto-3-deoxy-6-phosphogluconate  (cytosol)
   Genes: WP_088473416.1

10. 6-Phospho-D-gluconate:NADP+ 2-oxidoreductase (decarboxylating) (rxn01115_c0), EC 1.1.1.351, 1.1.1.44
   NADP + 6-Phospho-D-gluconate → NADPH + CO2 + D-Ribulose5-phosphate  (cytosol)
   Genes: WP_088472241.1

11. 6-Phospho-D-gluconate hydro-lyase(2-dehydro-3-deoxy-6-phospho-D-gluconate-forming) (rxn15296_c0), EC 4.2.1.12
   6-Phospho-D-gluconate → 2-Dehydro-3-deoxy-D-galactonate 6-phosphate + H2O  (cytosol)
   Genes: WP_088473416.1

Genes: WP_088473415.1, WP_088472261.1, WP_088470912.1, WP_088473416.1, WP_088471507.1, WP_088473860.1, WP_088473911.1, WP_088473471.1, WP_088473673.1, WP_088472241.1, WP_088470745.1